MetaCyc:L-homoserine biosynthesis in an organism or community that the file does not name
Subsystem of Model Exported from COBRA Toolbox (emilpaulitz/PCM), a genome-scale metabolic model of an organism or community that the file does not name. It holds 6 reactions and 4 genes.

1. ATP:L-aspartate 4-phosphotransferase, EC 2.7.2.4
   Adenosine 5-triphosphate + Aspartate + 69.1767 prot_G00034 → Adenosine 5-diphosphate + Aspartyl-4-phosphate  (chloroplast)
   Genes: ATIshikawa_1G38020
   Rhea 23776, 23777; KEGG R00480; MetaNetX MNXR96085

2. L-Aspartate-4-semialdehyde:NADP+ oxidoreductase (phosphorylating) (reversible), EC 1.2.1.11
   NADPH + H+, proton + Aspartyl-4-phosphate + 0.44695 prot_standard → NADP+ + Orthophosphate + Aspartate 4-semialdehyde  (chloroplast)
   Rhea 24284, 24285; KEGG R02291; MetaNetX MNXR96039

3. L-Aspartate-4-semialdehyde:NADP+ oxidoreductase (phosphorylating), EC 1.2.1.11
   NADP+ + Orthophosphate + Aspartate 4-semialdehyde + 0.44695 prot_standard → NADPH + H+, proton + Aspartyl-4-phosphate  (chloroplast)
   Rhea 24284, 24285; KEGG R02291; MetaNetX MNXR96039

4. ATP:L-aspartate 4-phosphotransferase, EC 2.7.2.4
   Adenosine 5-triphosphate + Aspartate + 42.631 prot_G00641 → Adenosine 5-diphosphate + Aspartyl-4-phosphate  (chloroplast)
   Genes: ATIshikawa_3G11090
   Rhea 23776, 23777; KEGG R00480; MetaNetX MNXR96085

5. ATP:L-aspartate 4-phosphotransferase, EC 2.7.2.4
   Adenosine 5-triphosphate + Aspartate + 69.8065 prot_G00936 → Adenosine 5-diphosphate + Aspartyl-4-phosphate  (chloroplast)
   Genes: ATIshikawa_4G27230
   Rhea 23776, 23777; KEGG R00480; MetaNetX MNXR96085

6. ATP:L-aspartate 4-phosphotransferase, EC 2.7.2.4
   Adenosine 5-triphosphate + Aspartate + 43.3834 prot_G01502 → Adenosine 5-diphosphate + Aspartyl-4-phosphate  (chloroplast)
   Genes: ATIshikawa_5G21040
   Rhea 23776, 23777; KEGG R00480; MetaNetX MNXR96085